Lactobacillus crispatus ST1 (Tjmoutinho/Lactobacillus): Riboflavin metabolism
Organism: Lactobacillus crispatus ST1
8 reactions and 5 genes.
The model file names no subsystems; reactions are grouped by the subsystem or pathway that their identifiers have in BiGG, VMH, KEGG or MetaCyc, so a group may be only a fragment of its pathway.

1. D-ribulose 5-phosphate formate-lyase (L-3,4-dihydroxybutan-2-one 4-phosphate-forming), EC 4.1.99.12
   D-Ribulose5-phosphate => Formate + H+ + 3-4-dihydroxy-2-butanone4-phosphate  (cytosol)
   Genes: 748671_._3_._peg_._906 and 748671_._3_._peg_._906

2. 5-amino-6-(D-ribitylamino)uracil butanedionetransferase, EC 2.5.1.78
   4--1-D-Ribitylamino-5-aminouracil + 3-4-dihydroxy-2-butanone4-phosphate <=> 2 H2O + Phosphate + H+ + 6-7-Dimethyl-8--1-D-ribityllumazine  (cytosol)
   Genes: 748671_._3_._peg_._905

3. 6,7-Dimethyl-8-(1-D-ribityl)lumazine:6,7-dimethyl-8-(1-D-ribityl)lumazine 2,3-butanediyltransferase, EC 2.5.1.9
   H+ + 2 6-7-Dimethyl-8--1-D-ribityllumazine => Riboflavin + 4--1-D-Ribitylamino-5-aminouracil  (cytosol)
   Genes: 748671_._3_._peg_._907

4. ATP:riboflavin 5'-phosphotransferase, EC 2.7.1.26
   ATP + Riboflavin <=> ADP + FMN + H+  (cytosol)
   Genes: 748671_._3_._peg_._1241 and 748671_._3_._peg_._1241

5. ATP:FMN adenylyltransferase, EC 2.7.7.2
   ATP + FMN => PPi + FAD  (cytosol)
   Genes: 748671_._3_._peg_._1241 and 748671_._3_._peg_._1241

6. GTP 7,8-8,9-dihydrolase (diphosphate-forming), EC 3.5.4.25
   3 H2O + GTP => PPi + Formate + 3 H+ + 2,5-Diamino-6-(5'-phosphoribosylamino)-4-pyrimidineone  (cytosol)
   Genes: 748671_._3_._peg_._906

7. 2,5-Diamino-6-hydroxy-4-(5-phosphoribosylamino)-pyrimidine 2-aminohydrolase, EC 3.5.4.26
   H2O + H+ + 2,5-Diamino-6-(5'-phosphoribosylamino)-4-pyrimidineone => NH3 + 5-Amino-6--5-phosphoribosylaminouracil  (cytosol)
   Genes: 748671_._3_._peg_._908 and 748671_._3_._peg_._908

8. 5-amino-6-(5-phosphoribitylamino)uracil:NADP+ 1'-oxidoreductase, EC 1.1.1.193
   NADP + 5-Amino-6--5-phosphoribitylaminouracil <=> NADPH + H+ + 5-Amino-6--5-phosphoribosylaminouracil  (cytosol)
   Genes: 748671_._3_._peg_._908 or 748671_._3_._peg_._908